One subsystem of Clostridium_difficile_R20291_SEED_model (csbl/Jenior_CdifficileGENRE_2021), a genome-scale metabolic model of Clostridioides difficile R20291: 3 reactions and 5 genes.
The model file names no subsystems; reactions are grouped by the subsystem or pathway that their identifiers have in BiGG, VMH, KEGG or MetaCyc, so a group may be only a fragment of its pathway.

reaction | equation | compartment | EC | gene rule | PMID
S-Adenosyl-L-methionine:tyramine N-methyltransferase | S-Adenosyl-L-methionine + Tyramine <-> S-Adenosyl-homocysteine + H+ + N-Methyltyramine | cytosol_0 | 2.1.1.27 | 645463.3.peg.3447 | -
3,4-Dihydroxyphenylethyleneglycol:NAD+ oxidoreductase | NAD + 3,4-Dihydroxyphenylethyleneglycol <-> NADH + H+ + 3,4-Dihydroxymandelaldehyde | cytosol_0 | 1.1.1.1 | 645463.3.peg.2965 or 645463.3.peg.3110 or 645463.3.peg.3007 or 645463.3.peg.361 | -
4-Hydroxyphenylpyruvate:oxygen oxidoreductase (decarboxylating) | 2 CO2 + 2 4-Hydroxyphenylacetate -> O2 + 2 p-hydroxyphenylpyruvate | cytosol_0 | 1.2.3.13 | unknown gene | -

Genes: 645463.3.peg.3447, 645463.3.peg.2965, 645463.3.peg.3110, 645463.3.peg.3007, 645463.3.peg.361

Subsystem: Tyrosine metabolism